One subsystem of Lactobacillus reuteri strain KLR2003 (Tjmoutinho/Lactobacillus), a genome-scale metabolic model of Limosilactobacillus reuteri: 3 reactions and 2 genes.
The model file names no subsystems; reactions are grouped by the subsystem or pathway that their identifiers have in BiGG, VMH, KEGG or MetaCyc, so a group may be only a fragment of its pathway.

reaction | equation | compartment | EC | gene rule | PMID
(R,R)-Butane-2,3-diol:NAD+ oxidoreductase | NAD + BDOH ⇌ NADH + H+ + ACTN | cytosol | 1.1.1.4 | 1598_._297_._peg_._1067 | -
(R)-Acetoin racemase | ACTN ⇌ (S)-Acetoin | cytosol | 5.1.2.4 | 1598_._297_._peg_._1124 | -
Acetoin:NAD+ oxidoreductase | NAD + ACTN ⇌ NADH + H+ + DTYL | cytosol | 1.1.1.-, 1.1.1.304, 1.1.1.5 | 1598_._297_._peg_._1067 | -

Genes: 1598_._297_._peg_._1067, 1598_._297_._peg_._1124

Subsystem: Butanoate metabolism